Transport, Outer Membrane Porin in an organism or community that the file does not name
Subsystem of Asul (TANG-Wentao/SRP_MetabolicModel), a genome-scale metabolic model of an organism or community that the file does not name. It holds 3 reactions.
The model file names no subsystems; reactions are grouped by the subsystem or pathway that their identifiers have in BiGG, VMH, KEGG or MetaCyc, so a group may be only a fragment of its pathway.

reaction | equation | compartment | EC | gene rule | PMID
rxn10542_c0: hydrogen transport | H2 [cytosol] <-> H2 [extracellular space] | several | - | - | -
rxn10836_c0: propionate transport via diffusion | Propionate [extracellular space] -> Propionate [cytosol] | several | - | - | -
rxn11382_c0: Butyrate_exchange | Butyrate [extracellular space] -> Butyrate [cytosol] | several | - | - | -